Ubiquinone and other terpenoid-quinone biosynthesis in Lactobacillus casei UW4
Subsystem of AGORA2 Lactobacillus casei UW4, a genome-scale metabolic model of Lactobacillus casei UW4, version 2.01. It holds 21 reactions and 4 genes.
Reactions are grouped by the subsystem they have in other AGORA2 strains.

1. Chorismate pyruvate lyase, EC 4.1.3.40
   chorismate → 4-hydroxybenzoate + Pyruvate  (cytoplasm)
   MetaNetX MNXR1161

2. Hydroxybenzoate octaprenyltransferase, EC 2.5.1.39
   4-hydroxybenzoate + all-trans-Octaprenyl diphosphate → 3-Octaprenyl-4-hydroxybenzoate + Diphosphate  (cytoplasm)
   MetaNetX MNXR55621

3. Octaprenyl-hydroxybenzoate decarboxylase, EC 4.1.1.-
   3-Octaprenyl-4-hydroxybenzoate + H+ → 2-Octaprenylphenol + CO2  (cytoplasm)
   MetaNetX MNXR3978

4. 2-Octaprenylphenol hydroxylase (anaerobic)
   2-Octaprenylphenol + 2 ATP + 3 H2O + NAD+ → 2-Octaprenyl-6-hydroxyphenol + 2 ADP + 3 H+ + NADH + 2 phosphate  (cytoplasm)
   MetaNetX MNXR3981

5. 2-octaprenyl-6-hydroxyphenol methylase, EC 2.1.1.222, 2.1.1.64
   2-Octaprenyl-6-hydroxyphenol + S-Adenosyl-L-methionine → 2-Octaprenyl-6-methoxyphenol + S-Adenosyl-L-homocysteine + H+  (cytoplasm)
   MetaNetX MNXR3953

6. 2-octaprenyl-6-methoxyphenol hydroxylase (anaerobic), EC 1.14.13.-
   2-Octaprenyl-6-methoxyphenol + 2 ATP + 3 H2O + NAD+ → 2-Octaprenyl-6-methoxy-1,4-benzoquinol + 2 ADP + 3 H+ + NADH + 2 phosphate  (cytoplasm)

7. 2-Octaprenyl-6-methoxy-benzoquinol methylase, EC 2.1.1.201
   2-Octaprenyl-6-methoxy-1,4-benzoquinol + S-Adenosyl-L-methionine → 2-Octaprenyl-3-methyl-6-methoxy- 1,4-benzoquinol + S-Adenosyl-L-homocysteine + H+  (cytoplasm)
   MetaNetX MNXR69584

8. 2-Octaprenyl-3-methyl-6-methoxy-1,4-benzoquinol hydroxylase (anaerobic), EC 1.14.13.-
   2-Octaprenyl-3-methyl-6-methoxy- 1,4-benzoquinol + 2 ATP + 3 H2O + NAD+ → 2-Octaprenyl-3-methyl-5-hydroxy-6-methoxy-1,4-benzoquinol + 2 ADP + 3 H+ + NADH + 2 phosphate  (cytoplasm)
   MetaNetX MNXR69587

9. 3-Dimethylubiquinonol 3-methyltransferase, EC 2.1.1.64
   2-Octaprenyl-3-methyl-5-hydroxy-6-methoxy-1,4-benzoquinol + S-Adenosyl-L-methionine → S-Adenosyl-L-homocysteine + H+ + Ubiquinol-8  (cytoplasm)
   MetaNetX MNXR1632

10. S-adenosylmethione:2-demthylmenaquinone methyltransferase (menaquinone 7), reversed, EC 2.1.1.163
   S-Adenosyl-L-homocysteine + H+ + Menaquinone 7 → 2-Demethylmenaquinone 7 + S-Adenosyl-L-methionine  (cytoplasm)
   MetaNetX MNXR81103

11. 1,4-dihydroxy-2-naphthoate polyprenyltransferase, EC 2.5.1.74
   2-Demethylmenaquinone 7 + CO2 + NADH + Diphosphate → 1,4-Dihydroxy-2-naphthoate + all-trans-Heptaprenyl diphosphate + NAD+  (cytoplasm)
   MetaNetX MNXR79883

12. 1,4-dihydroxy-2-naphthoate octaprenyltransferase (EC 2.5.1.74)
   1,4-Dihydroxy-2-naphthoate + Phytyl diphosphate ⇌ CO2 + Demethylphylloquinone + H+ + Diphosphate  (cytoplasm)
   Genes: WP_003580741.1 or WP_003603098.1 or WP_003603213.1
   MetaNetX MNXR74896

13. 2-heptaprenyl-1,4-naphthoquinone methyltransferase (EC 2.1.1.163), EC 2.1.1.-
   S-Adenosyl-L-methionine + Demethylphylloquinone ⇌ S-Adenosyl-L-homocysteine + H+ + phylloquinone  (cytoplasm)
   Genes: A3OG_RS0106010
   MetaNetX MNXR74897

14. 1,4-dihydroxy-2-naphthoate octaprenyltransferase, EC 2.5.1.74
   1,4-Dihydroxy-2-naphthoate + H+ + all-trans-Octaprenyl diphosphate → 2-Demethylmenaquinol 8 + CO2 + Diphosphate  (cytoplasm)
   Genes: WP_003603213.1 or WP_003580741.1 or WP_003603098.1
   MetaNetX MNXR55224

15. S-adenosylmethione:2-demthylmenaquinole methyltransferase (menaquinone 8), EC 2.1.1.163
   2-Demethylmenaquinol 8 + S-Adenosyl-L-methionine → S-Adenosyl-L-homocysteine + H+ + Menaquinol 8  (cytoplasm)
   MetaNetX MNXR710

16. S-adenosylmethione:2-demthylmenaquinone methyltransferase (menaquinone 8)
   2-Demethylmenaquinone 8 + S-Adenosyl-L-methionine → S-Adenosyl-L-homocysteine + H+ + Menaquinone 8  (cytoplasm)
   Genes: A3OG_RS0106010

17. 2 succinyl 6 hydroxy 2 4 cyclohexadiene 1 carboxylate synthase, EC 4.2.99.20, 2.2.1.9
   2-Oxoglutarate + H+ + Isochorismate ⇌ 2-Succinyl-6-hydroxy-2,4-cyclohexadiene-1-carboxylate + CO2 + Pyruvate  (cytoplasm)
   MetaNetX MNXR27537

18. O-succinylbenzoate-CoA synthase, EC 4.2.1.-
   2-Succinyl-6-hydroxy-2,4-cyclohexadiene-1-carboxylate → H2O + o-Succinylbenzoate  (cytoplasm)
   MetaNetX MNXR4945

19. o-succinylbenzoate-CoA ligase, EC 6.2.1.26
   ATP + CoA + o-Succinylbenzoate → AMP + Diphosphate + O-Succinylbenzoyl-CoA  (cytoplasm)
   MetaNetX MNXR4944

20. naphthoate synthase, EC 4.1.3.36
   O-Succinylbenzoyl-CoA → CoA + 1,4-Dihydroxy-2-naphthoate  (cytoplasm)
   MetaNetX MNXR3857

21. Isochorismate Synthase
   chorismate → Isochorismate  (cytoplasm)

Genes: A3OG_RS0106010, WP_003580741.1, WP_003603098.1, WP_003603213.1